A KEGG organism pathway
Organism: Agaricus bisporus var. bisporus H97 (Eukaryotes > Fungi > Basidiomycetes > Agaricomycetes)
Projected from a reference pathway through KEGG orthologs, so not all of it need apply to this organism.

[Interactions and regulation (reference wiring, genes placed by orthology)]
- D-Glucose is linked to AGABI2DRAFT_211352 group (AGABI2DRAFT_211352, AGABI2DRAFT_151207, AGABI2DRAFT_188871, AGABI2DRAFT_150479, AGABI2DRAFT_196019) (relation type not given).
- AGABI2DRAFT_211352 group activates AGABI2DRAFT_123082.
- AGABI2DRAFT_149467/AGABI2DRAFT_133440 activates AGABI2DRAFT_123082.
- AGABI2DRAFT_183052 indirectly inhibits AGABI2DRAFT_118110 by phosphorylation.
- AGABI2DRAFT_118110 inhibits AGABI2DRAFT_228596/AGABI2DRAFT_195370 by phosphorylation.
- AGABI2DRAFT_186480 binds AGABI2DRAFT_122074.
- The complex of AGABI2DRAFT_189921 + AGABI2DRAFT_188863 inhibits the complex of AGABI2DRAFT_210344 group (AGABI2DRAFT_210344, AGABI2DRAFT_186909, AGABI2DRAFT_190801, AGABI2DRAFT_183241, AGABI2DRAFT_218050, AGABI2DRAFT_221677, AGABI2DRAFT_116179, AGABI2DRAFT_241538) + AGABI2DRAFT_227285/AGABI2DRAFT_76730/AGABI2DRAFT_195164.
- AGABI2DRAFT_228596/AGABI2DRAFT_195370 activates AGABI2DRAFT_71368 by phosphorylation.
- AGABI2DRAFT_208386 inhibits the complex of AGABI2DRAFT_206585 + AGABI2DRAFT_175924 + AGABI2DRAFT_121237 and AGABI2DRAFT_184607.
- AGABI2DRAFT_184607 indirectly activates AGABI2DRAFT_228596/AGABI2DRAFT_195370.
- AGABI2DRAFT_208386 inhibits the complex of AGABI2DRAFT_206585 + AGABI2DRAFT_175924 + AGABI2DRAFT_121237.
- AGABI2DRAFT_136405 inhibits RIM15 by phosphorylation.
- AGABI2DRAFT_228596/AGABI2DRAFT_195370 activates AGABI2DRAFT_212703 by phosphorylation.
- AGABI2DRAFT_212703 binds AGABI2DRAFT_199321 group (AGABI2DRAFT_199321, AGABI2DRAFT_74579, AGABI2DRAFT_58460, AGABI2DRAFT_177922, AGABI2DRAFT_210859).
- AGABI2DRAFT_199321 group binds AGABI2DRAFT_198252 group (AGABI2DRAFT_198252, AGABI2DRAFT_216187, AGABI2DRAFT_204733, AGABI2DRAFT_114447, AGABI2DRAFT_78833).
- The complex of AGABI2DRAFT_115195 + AGABI2DRAFT_189621/AGABI2DRAFT_191462 indirectly activates AGABI2DRAFT_175924.
- AGABI2DRAFT_199684 binds AGABI2DRAFT_198252 group.
- AGABI2DRAFT_188660 activates AGABI2DRAFT_198252 group by phosphorylation.

[Genes]
- AGABI2DRAFT_151451 (AGABI2DRAFT151451): hypothetical protein [K07203; EC 2.7.11.1]
- AGABI2DRAFT_151460 (AGABI2DRAFT151460): hypothetical protein [K07203; EC 2.7.11.1]
- AGABI2DRAFT_228596 (AGABI2DRAFT228596): hypothetical protein [K04563; EC 2.7.11.22]
- AGABI2DRAFT_195370 (AGABI2DRAFT195370): hypothetical protein [K04563; EC 2.7.11.22]
- AGABI2DRAFT_71368 (AGABI2DRAFT71368): hypothetical protein [K06648]
- AGABI2DRAFT_189964 (AGABI2DRAFT189964): hypothetical protein [K08139]
- AGABI2DRAFT_213473 (AGABI2DRAFT213473): hypothetical protein [K08139]
- AGABI2DRAFT_193226 (AGABI2DRAFT193226): hypothetical protein [K08139]
- AGABI2DRAFT_181873 (AGABI2DRAFT181873): hypothetical protein [K12761; EC 2.7.11.1]
- AGABI2DRAFT_211352 (AGABI2DRAFT211352): hypothetical protein [K04630]
- AGABI2DRAFT_151207 (AGABI2DRAFT151207): hypothetical protein [K04630]
- AGABI2DRAFT_188871 (AGABI2DRAFT188871): hypothetical protein [K04630]
- AGABI2DRAFT_150479 (AGABI2DRAFT150479): hypothetical protein [K04630]
- AGABI2DRAFT_196019 (AGABI2DRAFT196019): hypothetical protein [K04630]
- AGABI2DRAFT_149467 (AGABI2DRAFT149467): hypothetical protein [K07827]
- AGABI2DRAFT_133440 (AGABI2DRAFT133440): ras protein [K07827]
- AGABI2DRAFT_123082 (AGABI2DRAFT123082): hypothetical protein [K01768; EC 4.6.1.1]
- AGABI2DRAFT_136405 (AGABI2DRAFT136405): hypothetical protein [K04345; EC 2.7.11.11]
- AGABI2DRAFT_212703 (AGABI2DRAFT212703): hypothetical protein [K02213]
- AGABI2DRAFT_199321 (AGABI2DRAFT199321): hypothetical protein [K02603]
- AGABI2DRAFT_74579 (AGABI2DRAFT74579): hypothetical protein [K02604]
- AGABI2DRAFT_58460 (AGABI2DRAFT58460): hypothetical protein [K02605]
- AGABI2DRAFT_177922 (AGABI2DRAFT177922): hypothetical protein [K02606]
- AGABI2DRAFT_210859 (AGABI2DRAFT210859): hypothetical protein [K02607]
- AGABI2DRAFT_204733 (AGABI2DRAFT204733): hypothetical protein [K02540; EC 5.6.2.3]
- AGABI2DRAFT_114447 (AGABI2DRAFT114447): hypothetical protein [K02541; EC 5.6.2.3]
- AGABI2DRAFT_198252 (AGABI2DRAFT198252): hypothetical protein [K02209; EC 5.6.2.3]
- AGABI2DRAFT_78833 (AGABI2DRAFT78833): hypothetical protein [K02542; EC 5.6.2.3]
- AGABI2DRAFT_216187 (AGABI2DRAFT216187): DNA replication licensing ATPase [K02210; EC 5.6.2.3]
- AGABI2DRAFT_199684 (AGABI2DRAFT199684): hypothetical protein [K06628]
- AGABI2DRAFT_188660 (AGABI2DRAFT188660): hypothetical protein [K02214; EC 2.7.11.1]
- RIM15 (AGABI2DRAFT116951): RIM15 response regulator receiver protein [K12767; EC 2.7.11.36]
- AGABI2DRAFT_212660 (AGABI2DRAFT212660): hypothetical protein [K10878]
- AGABI2DRAFT_184607 (AGABI2DRAFT184607): hypothetical protein [K06639; EC 3.1.3.16, 3.1.3.48]
- AGABI2DRAFT_152533 (AGABI2DRAFT152533): hypothetical protein [K06269; EC 3.1.3.16]
- AGABI2DRAFT_147675 (AGABI2DRAFT147675): hypothetical protein [K06269; EC 3.1.3.16]
- AGABI2DRAFT_183052 (AGABI2DRAFT183052): hypothetical protein [K12778]
- AGABI2DRAFT_118110 (AGABI2DRAFT118110): hypothetical protein [K03114; EC 2.7.11.1]
- AGABI2DRAFT_186480 (AGABI2DRAFT186480): hypothetical protein [K02830; EC 3.1.11.2]
- AGABI2DRAFT_122074 (AGABI2DRAFT122074): hypothetical protein [K06662]
- AGABI2DRAFT_68939 (AGABI2DRAFT68939): hypothetical protein [K02831; EC 2.7.11.-]
- AGABI2DRAFT_120023 (AGABI2DRAFT120023): hypothetical protein [K02216; EC 2.7.11.1]
- AGABI2DRAFT_122240 (AGABI2DRAFT122240): hypothetical protein [K02216; EC 2.7.11.1]
- AGABI2DRAFT_208386 (AGABI2DRAFT208386): hypothetical protein [K02365; EC 3.4.22.49]
- AGABI2DRAFT_206585 (AGABI2DRAFT206585): hypothetical protein [K06669]
- AGABI2DRAFT_175924 (AGABI2DRAFT175924): hypothetical protein [K12780]
- AGABI2DRAFT_121237 (AGABI2DRAFT121237): hypothetical protein [K06671]
- AGABI2DRAFT_189921 (AGABI2DRAFT189921): spindle assembly checkpoint protein [K02537]
- AGABI2DRAFT_188863 (AGABI2DRAFT188863): hypothetical protein [K06679]
- AGABI2DRAFT_210344 (AGABI2DRAFT210344): hypothetical protein [K03348]
- AGABI2DRAFT_186909 (AGABI2DRAFT186909): hypothetical protein [K03349]
- AGABI2DRAFT_190801 (AGABI2DRAFT190801): hypothetical protein [K03350]
- AGABI2DRAFT_183241 (AGABI2DRAFT183241): hypothetical protein [K03352]
- AGABI2DRAFT_218050 (AGABI2DRAFT218050): hypothetical protein [K03353]
- AGABI2DRAFT_221677 (AGABI2DRAFT221677): hypothetical protein [K03355]
- AGABI2DRAFT_116179 (AGABI2DRAFT116179): hypothetical protein [K03357]
- AGABI2DRAFT_241538 (AGABI2DRAFT241538): RING finger domain-containing protein [K03358]
- AGABI2DRAFT_227285 (AGABI2DRAFT227285): hypothetical protein [K03363]
- AGABI2DRAFT_76730 (AGABI2DRAFT76730): hypothetical protein [K03363]
- AGABI2DRAFT_195164 (AGABI2DRAFT195164): hypothetical protein [K03363]
- AGABI2DRAFT_201858 (AGABI2DRAFT201858): hypothetical protein [K02178; EC 2.7.11.1]
- AGABI2DRAFT_115195 (AGABI2DRAFT115195): hypothetical protein [K11584]
- AGABI2DRAFT_191462 (AGABI2DRAFT191462): serine/threonine specific protein phosphatase Sit4 [K04382; EC 3.1.3.16]
- AGABI2DRAFT_189621 (AGABI2DRAFT189621): hypothetical protein [K03456]

Name of this pathway: Meiosis - yeast - Agaricus bisporus var. bisporus H97
KEGG pathway abv04113
Class: Cellular Processes > Cell growth and death
